Transport in an organism or community that the file does not name (part 64 of 101)
Subsystem of modelKMX_PHO (edkerk/pcSecYeastSpecies), a genome-scale metabolic model of an organism or community that the file does not name. It holds 21476 reactions and 269 genes.
The model file names no subsystems; reactions are grouped by the subsystem or pathway that their identifiers have in BiGG, VMH, KEGG or MetaCyc, so a group may be only a fragment of its pathway.

- KLMA_60198_folding [endoplasmic reticulum membrane] → r 1227 4 complex [cytoplasm]. r_1227_4_complex_formation, no gene assigned.
- KLMA_60198_folding [endoplasmic reticulum membrane] → r 1229 4 complex [cytoplasm]. r_1229_4_complex_formation, no gene assigned.
- KLMA_60198_folding [endoplasmic reticulum membrane] → r 1231 4 complex [cytoplasm]. r_1231_4_complex_formation, no gene assigned.
- KLMA_60198_folding [endoplasmic reticulum membrane] → r 1280 4 complex [cytoplasm]. r_1280_4_complex_formation, no gene assigned.
- KLMA_60198_folding [endoplasmic reticulum membrane] → r 1287 4 complex [cytoplasm]. r_1287_4_complex_formation, no gene assigned.
- KLMA_60198_folding [endoplasmic reticulum membrane] → r 1290 4 complex [cytoplasm]. r_1290_4_complex_formation, no gene assigned.
- KLMA_60198_folding [endoplasmic reticulum membrane] → r 1300 3 complex [cytoplasm]. r_1300_3_complex_formation, no gene assigned.
- KLMA_60198_folding [endoplasmic reticulum membrane] → r 1302 4 complex [cytoplasm]. r_1302_4_complex_formation, no gene assigned.
- KLMA_60198_folding [endoplasmic reticulum membrane] + KLMA_50087_folding [endoplasmic reticulum] → sec_SSH1C_complex [endoplasmic reticulum membrane]. sec_SSH1C_complex_formation, no gene assigned.
- KLMA_60198_folding [endoplasmic reticulum membrane] + KLMA_50087_folding [endoplasmic reticulum] + KLMA_80337_folding [endoplasmic reticulum membrane] + KLMA_40601_folding [endoplasmic reticulum] + KLMA 60484 folding [cytoplasm] + KLMA 10112 folding [cytoplasm] + KLMA 10812 folding [cytoplasm] → sec_Sbh1p_Sss1p_Ssh1p_Cdc48p_Ubx2p_Ufd1p_Npl4p_complex [endoplasmic reticulum membrane]. sec_Sbh1p_Sss1p_Ssh1p_Cdc48p_Ubx2p_Ufd1p_Npl4p_complex_formation, no gene assigned.
- 14 ATP [cytoplasm] + 14 H2O [cytoplasm] + KLMA 60221 translocate 3 [cytoplasm] → 14 H+ [cytoplasm] + 14 ADP [cytoplasm] + 14 phosphate [cytoplasm] + KLMA_60221 [endoplasmic reticulum]. KLMA_60221_Post_translation_PSTA_sec_BIP_NEFS_complex, no gene assigned.
- 8 Ubiquitin for Transfer [cytoplasm] + KLMA_60221_misf_G5 [endoplasmic reticulum] → 8 Ubiquitin [cytoplasm] + KLMA 60221 misf G6 [cytoplasm]. KLMA_60221_Survaliancecplx formation of misfoled protein_Yos9p_Hrd1p_Hrd3p, no gene assigned.
- H2O [cytoplasm] + GTP [cytoplasm] + KLMA 60221 mature[Golgi] [Golgi] → H+ [cytoplasm] + phosphate [cytoplasm] + GDP [cytoplasm] + KLMA_60221_folding [cell envelope]. KLMA 60221 mature LDSV Arf1p Sec3p Sec5p Sec6p Sec8p Sec10p Sec15p Exo70p Exo84p Sec4p Chc1p Clc1p, no gene assigned.
- KLMA_60221_folding [cell envelope] → r 1318 21 complex [cytoplasm]. r_1318_21_complex_formation, no gene assigned.
- KLMA_60221_folding [cell envelope] → r 1319 21 fwd complex [cytoplasm]. r_1319_21_fwd_complex_formation, no gene assigned.
- KLMA_60221_folding [cell envelope] → r 1319 21 rvs complex [cytoplasm]. r_1319_21_rvs_complex_formation, no gene assigned.
- KLMA_60221_folding [cell envelope] → r 1322 11 complex [cytoplasm]. r_1322_11_complex_formation, no gene assigned.
- KLMA_60221_folding [cell envelope] → r 1327 21 complex [cytoplasm]. r_1327_21_complex_formation, no gene assigned.
- KLMA_60221_folding [cell envelope] → r 1330 21 complex [cytoplasm]. r_1330_21_complex_formation, no gene assigned.
- KLMA_60221_folding [cell envelope] → r 1332 16 complex [cytoplasm]. r_1332_16_complex_formation, no gene assigned.
- KLMA_60221_folding [cell envelope] → r 1340 12 complex [cytoplasm]. r_1340_12_complex_formation, no gene assigned.
- KLMA_60221_folding [cell envelope] → r 1342 21 complex [cytoplasm]. r_1342_21_complex_formation, no gene assigned.
- KLMA_60221_folding [cell envelope] → r 1345 15 complex [cytoplasm]. r_1345_15_complex_formation, no gene assigned.
- KLMA_60221_folding [cell envelope] → r 1354 22 complex [cytoplasm]. r_1354_22_complex_formation, no gene assigned.
- KLMA_60221_folding [cell envelope] → r 1356 20 complex [cytoplasm]. r_1356_20_complex_formation, no gene assigned.
- KLMA_60221_folding [cell envelope] → r 1357 23 complex [cytoplasm]. r_1357_23_complex_formation, no gene assigned.
- KLMA_60221_folding [cell envelope] → r 1359 11 complex [cytoplasm]. r_1359_11_complex_formation, no gene assigned.
- KLMA_60221_folding [cell envelope] → r 1361 22 complex [cytoplasm]. r_1361_22_complex_formation, no gene assigned.
- KLMA_60221_folding [cell envelope] → r 1362 14 complex [cytoplasm]. r_1362_14_complex_formation, no gene assigned.
- KLMA_60221_folding [cell envelope] → r 1363 23 complex [cytoplasm]. r_1363_23_complex_formation, no gene assigned.
- KLMA_60221_folding [cell envelope] → r 1364 21 complex [cytoplasm]. r_1364_21_complex_formation, no gene assigned.
- KLMA_60221_folding [cell envelope] → r 1365 25 complex [cytoplasm]. r_1365_25_complex_formation, no gene assigned.
- KLMA_60221_folding [cell envelope] → r 1367 23 complex [cytoplasm]. r_1367_23_complex_formation, no gene assigned.
- KLMA_60221_folding [cell envelope] → r 1368 21 complex [cytoplasm]. r_1368_21_complex_formation, no gene assigned.
- KLMA_60221_folding [cell envelope] → r 1369 22 complex [cytoplasm]. r_1369_22_complex_formation, no gene assigned.
- KLMA_60221_folding [cell envelope] → r 1370 12 complex [cytoplasm]. r_1370_12_complex_formation, no gene assigned.
- KLMA_60221_folding [cell envelope] → r 1371 22 complex [cytoplasm]. r_1371_22_complex_formation, no gene assigned.
- KLMA_60221_folding [cell envelope] → r 1373 22 complex [cytoplasm]. r_1373_22_complex_formation, no gene assigned.
- KLMA_60221_folding [cell envelope] → r 1374 21 complex [cytoplasm]. r_1374_21_complex_formation, no gene assigned.
- KLMA_60221_folding [cell envelope] → r 1375 22 complex [cytoplasm]. r_1375_22_complex_formation, no gene assigned.
- KLMA_60221_folding [cell envelope] → r 1376 21 complex [cytoplasm]. r_1376_21_complex_formation, no gene assigned.
- KLMA_60221_folding [cell envelope] → r 1377 23 complex [cytoplasm]. r_1377_23_complex_formation, no gene assigned.
- KLMA_60221_folding [cell envelope] → r 1378 23 complex [cytoplasm]. r_1378_23_complex_formation, no gene assigned.
- KLMA_60221_folding [cell envelope] → r 1379 22 complex [cytoplasm]. r_1379_22_complex_formation, no gene assigned.
- KLMA_60221_folding [cell envelope] → r 1401 21 complex [cytoplasm]. r_1401_21_complex_formation, no gene assigned.
- KLMA_60221_folding [cell envelope] → r 1402 21 complex [cytoplasm]. r_1402_21_complex_formation, no gene assigned.
- KLMA_60221_folding [cell envelope] → r 1403 21 complex [cytoplasm]. r_1403_21_complex_formation, no gene assigned.
- KLMA_60221_folding [cell envelope] → r 1559 21 complex [cytoplasm]. r_1559_21_complex_formation, no gene assigned.
- KLMA_60221_folding [cell envelope] → r 1560 21 complex [cytoplasm]. r_1560_21_complex_formation, no gene assigned.
- KLMA 60226 peptide [cytoplasm] → KLMA 60226 peptide [mitochondrion]. Importing KLMA_60226 into m, no gene assigned.
- KLMA 60226 subunit [mitochondrion] → KLMA 60226 subunit [cytoplasm]. export KLMA_60226 subunit from m, no gene assigned.
- KLMA 60243 peptide [cytoplasm] → KLMA 60243 peptide [peroxisome]. Importing KLMA_60243 into p, no gene assigned.
- KLMA 60243 subunit [peroxisome] → KLMA 60243 subunit [cytoplasm]. export KLMA_60243 subunit from p, no gene assigned.
- KLMA 60252 peptide [cytoplasm] → KLMA 60252 peptide [nucleus]. Importing KLMA_60252 into n, no gene assigned.
- KLMA 60252 subunit [nucleus] → KLMA 60252 subunit [cytoplasm]. export KLMA_60252 subunit from n, no gene assigned.
- H2O [cytoplasm] + KLMA 60256 translocate 3 [cytoplasm] → KLMA_60256 [endoplasmic reticulum] + KLMA_60256_sp [endoplasmic reticulum]. KLMA_60256 Signal peptidase, no gene assigned.
- 4 Glucose(3)Mannose(9)GlucoseNAc(2)-PP-dolichol [endoplasmic reticulum] + KLMA_60256 [endoplasmic reticulum] → 4 dolichyl phosphate[endoplasmic reticulum] + KLMA_60256_G3M9 [endoplasmic reticulum]. KLMA_60256_ERNG_NG_OSTC_complex ER N-glycosylation, no gene assigned.
- KLMA_60256_sp [endoplasmic reticulum] → KLMA 60256 sp [cytoplasm]. KLMA_60256_export sp to cytosol, no gene assigned.
- 8 Ubiquitin for Transfer [cytoplasm] + KLMA_60256_M9_misf_G5 [endoplasmic reticulum] → 8 Ubiquitin [cytoplasm] + KLMA 60256 M9 misf G6 [cytoplasm]. KLMA_60256_M9_Survaliancecplx formation of misfoled protein_Yos9p_Hrd1p_Hrd3p, no gene assigned.
- KLMA 60256 M9 misf G6 [cytoplasm] → 8 N-acetyl-alpha-D-glucosamine 1-phosphate [cytoplasm] + 28 D-mannose [endoplasmic reticulum] + KLMA 60256 misfolding [cytoplasm]. KLMA 60256 M9 ERAD sec Dsk2p Rad23p Png1p Uba1p complex, no gene assigned.
- H2O [cytoplasm] + GTP [cytoplasm] + KLMA 60256 M8 GNG G4 mature[Golgi] [Golgi] → H+ [cytoplasm] + phosphate [cytoplasm] + GDP [cytoplasm] + KLMA_60256_folding [cell envelope]. KLMA 60256 M8 GNG G4 mature LDSV Arf1p Sec3p Sec5p Sec6p Sec8p Sec10p Sec15p Exo70p Exo84p Sec4p Chc1p Clc1p, no gene assigned.
- KLMA_60256_folding [cell envelope] → r 1703 1 complex [cytoplasm]. r_1703_1_complex_formation, no gene assigned.
- H2O [cytoplasm] + KLMA 60263 translocate 3 [cytoplasm] → KLMA_60263 [endoplasmic reticulum] + KLMA_60263_sp [endoplasmic reticulum]. KLMA_60263 Signal peptidase, no gene assigned.
- 2 Glucose(3)Mannose(9)GlucoseNAc(2)-PP-dolichol [endoplasmic reticulum] + KLMA_60263 [endoplasmic reticulum] → 2 dolichyl phosphate[endoplasmic reticulum] + KLMA_60263_G3M9 [endoplasmic reticulum]. KLMA_60263_ERNG_NG_OSTC_complex ER N-glycosylation, no gene assigned.
- KLMA_60263_sp [endoplasmic reticulum] → KLMA 60263 sp [cytoplasm]. KLMA_60263_export sp to cytosol, no gene assigned.
- 8 Ubiquitin for Transfer [cytoplasm] + KLMA_60263_M9_misf_G5 [endoplasmic reticulum] → 8 Ubiquitin [cytoplasm] + KLMA 60263 M9 misf G6 [cytoplasm]. KLMA 60263 M9 ERADM sec Sbh1p Sss1p Ssh1p Cdc48p Ubx2p Ufd1p Npl4p complex, no gene assigned.
- KLMA 60263 M9 misf G6 [cytoplasm] → 4 N-acetyl-alpha-D-glucosamine 1-phosphate [cytoplasm] + 14 D-mannose [endoplasmic reticulum] + KLMA 60263 misfolding [cytoplasm]. KLMA 60263 M9 ERAD sec Dsk2p Rad23p Png1p Uba1p complex, no gene assigned.
- 2 H2O [cytoplasm] + 2 GTP [cytoplasm] + KLMA 60263 M8 GNG G4 mature[Golgi] [Golgi] → 2 H+ [cytoplasm] + 2 phosphate [cytoplasm] + 2 GDP [cytoplasm] + KLMA 60263 M8 GNG G4 mature COPI G1 [cytoplasm]. KLMA 60263 M8 GNG G4 mature GLER COPI formation Arf1p Gea1p Gea2p Rer1p Erd2p Cop1p Sec26p Sec27p Sec21p Ret2p Sec28p Ret3p, no gene assigned.
- KLMA 60263 M8 GNG G4 mature COPI G1 [cytoplasm] → KLMA_60263_mature [endoplasmic reticulum]. KLMA 60263 M8 GNG G4 mature GLER COPI uncoating and fission Rer1p Ret2p Cop1p Sec27p Sec21p Bet1p, no gene assigned.
- KLMA 60271 peptide [cytoplasm] → KLMA 60271 peptide [mitochondrion]. Importing KLMA_60271 into m, no gene assigned.
- KLMA 60271 subunit [mitochondrion] → KLMA 60271 subunit [cytoplasm]. export KLMA_60271 subunit from m, no gene assigned.
- 11 ATP [cytoplasm] + 11 H2O [cytoplasm] + KLMA 60275 translocate 3 [cytoplasm] → 11 H+ [cytoplasm] + 11 ADP [cytoplasm] + 11 phosphate [cytoplasm] + KLMA_60275 [endoplasmic reticulum]. KLMA_60275_Post_translation_PSTA_sec_BIP_NEFS_complex, no gene assigned.
- 8 Ubiquitin for Transfer [cytoplasm] + KLMA_60275_misf_G5 [endoplasmic reticulum] → 8 Ubiquitin [cytoplasm] + KLMA 60275 misf G6 [cytoplasm]. KLMA_60275_Survaliancecplx formation of misfoled protein_Yos9p_Hrd1p_Hrd3p, no gene assigned.
- H2O [cytoplasm] + GTP [cytoplasm] + KLMA 60275 mature[Golgi] [Golgi] → H+ [cytoplasm] + phosphate [cytoplasm] + GDP [cytoplasm] + KLMA_60275_folding [cell envelope]. KLMA 60275 mature LDSV Arf1p Sec3p Sec5p Sec6p Sec8p Sec10p Sec15p Exo70p Exo84p Sec4p Chc1p Clc1p, no gene assigned.
- KLMA_60275_folding [cell envelope] → r 0366 complex [cytoplasm]. r_0366_complex_formation, no gene assigned.
- KLMA_60275_folding [cell envelope] → r 0367 complex [cytoplasm]. r_0367_complex_formation, no gene assigned.
- KLMA 60281 translocate 2 [cytoplasm] → KLMA_60281 [endoplasmic reticulum]. KLMA_60281_Post_translation_PSTB_sec_Get1_Get2_complex, no gene assigned.
- 8 Ubiquitin for Transfer [cytoplasm] + KLMA_60281_GPI_G6_M9_misf_G5 [endoplasmic reticulum] → 8 Ubiquitin [cytoplasm] + KLMA 60281 GPI G6 M9 misf G6 [cytoplasm]. KLMA 60281 GPI G6 M9 ERADM sec Sbh1p Sss1p Ssh1p Cdc48p Ubx2p Ufd1p Npl4p complex, no gene assigned.
- KLMA 60281 GPI G6 M9 misf G6 [cytoplasm] → 2 N-acetyl-alpha-D-glucosamine 1-phosphate [cytoplasm] + 7 D-mannose [endoplasmic reticulum] + KLMA 60281 misfolding [cytoplasm]. KLMA 60281 GPI G6 M9 ERAD sec Dsk2p Rad23p Png1p Uba1p complex, no gene assigned.
- 2 H2O [cytoplasm] + 2 GTP [cytoplasm] + KLMA 60281 GPI G6 M8 GNG G4 mature[Golgi] [Golgi] → 2 H+ [cytoplasm] + 2 phosphate [cytoplasm] + 2 GDP [cytoplasm] + KLMA 60281 GPI G6 M8 GNG G4 mature COPI G1 [cytoplasm]. KLMA 60281 GPI G6 M8 GNG G4 mature GLER COPI formation Arf1p Gea1p Gea2p Rer1p Erd2p Cop1p Sec26p Sec27p Sec21p Ret2p Sec28p Ret3p, no gene assigned.
- KLMA 60281 GPI G6 M8 GNG G4 mature COPI G1 [cytoplasm] → KLMA_60281_mature [endoplasmic reticulum]. KLMA 60281 GPI G6 M8 GNG G4 mature GLER COPI uncoating and fission Rer1p Ret2p Cop1p Sec27p Sec21p Bet1p, no gene assigned.
- KLMA 60284 peptide [cytoplasm] → KLMA 60284 peptide [nucleus]. Importing KLMA_60284 into n, no gene assigned.
- KLMA 60284 subunit [nucleus] → KLMA 60284 subunit [cytoplasm]. export KLMA_60284 subunit from n, no gene assigned.
- 5 ATP [cytoplasm] + 5 H2O [cytoplasm] + KLMA 60294 translocate 3 [cytoplasm] → 5 H+ [cytoplasm] + 5 ADP [cytoplasm] + 5 phosphate [cytoplasm] + KLMA_60294 [endoplasmic reticulum]. KLMA_60294_Post_translation_PSTA_sec_BIP_NEFS_complex, no gene assigned.
- 8 Ubiquitin for Transfer [cytoplasm] + KLMA_60294_misf_G5 [endoplasmic reticulum] → 8 Ubiquitin [cytoplasm] + KLMA 60294 misf G6 [cytoplasm]. KLMA_60294_Survaliancecplx formation of misfoled protein_Yos9p_Hrd1p_Hrd3p, no gene assigned.
- H2O [cytoplasm] + GTP [cytoplasm] + KLMA 60294 mature[Golgi] [Golgi] → H+ [cytoplasm] + phosphate [cytoplasm] + GDP [cytoplasm] + KLMA_60294_folding [cell envelope]. KLMA 60294 mature LDSV Arf1p Sec3p Sec5p Sec6p Sec8p Sec10p Sec15p Exo70p Exo84p Sec4p Chc1p Clc1p, no gene assigned.
- KLMA_60294_folding [cell envelope] → r 1223 15 complex [cytoplasm]. r_1223_15_complex_formation, no gene assigned.
- KLMA_60294_folding [cell envelope] → r 1225 15 complex [cytoplasm]. r_1225_15_complex_formation, no gene assigned.
- KLMA_60294_folding [cell envelope] → r 1227 14 complex [cytoplasm]. r_1227_14_complex_formation, no gene assigned.
- KLMA_60294_folding [cell envelope] → r 1229 14 complex [cytoplasm]. r_1229_14_complex_formation, no gene assigned.
- KLMA_60294_folding [cell envelope] → r 1231 14 complex [cytoplasm]. r_1231_14_complex_formation, no gene assigned.
- KLMA_60294_folding [cell envelope] → r 1280 14 complex [cytoplasm]. r_1280_14_complex_formation, no gene assigned.
- KLMA_60294_folding [cell envelope] → r 1287 14 complex [cytoplasm]. r_1287_14_complex_formation, no gene assigned.
- KLMA_60294_folding [cell envelope] → r 1290 14 complex [cytoplasm]. r_1290_14_complex_formation, no gene assigned.
- KLMA_60294_folding [cell envelope] → r 1300 13 complex [cytoplasm]. r_1300_13_complex_formation, no gene assigned.
- KLMA_60294_folding [cell envelope] → r 1302 14 complex [cytoplasm]. r_1302_14_complex_formation, no gene assigned.
- H2O [cytoplasm] + KLMA 60323 translocate 3 [cytoplasm] → KLMA_60323 [endoplasmic reticulum] + KLMA_60323_sp [endoplasmic reticulum]. KLMA_60323 Signal peptidase, no gene assigned.
- 3 Glucose(3)Mannose(9)GlucoseNAc(2)-PP-dolichol [endoplasmic reticulum] + KLMA_60323 [endoplasmic reticulum] → 3 dolichyl phosphate[endoplasmic reticulum] + KLMA_60323_G3M9 [endoplasmic reticulum]. KLMA_60323_ERNG_NG_OSTC_complex ER N-glycosylation, no gene assigned.
- KLMA_60323_sp [endoplasmic reticulum] → KLMA 60323 sp [cytoplasm]. KLMA_60323_export sp to cytosol, no gene assigned.
- 8 Ubiquitin for Transfer [cytoplasm] + KLMA_60323_M9_misf_G5 [endoplasmic reticulum] → 8 Ubiquitin [cytoplasm] + KLMA 60323 M9 misf G6 [cytoplasm]. KLMA_60323_M9_Survaliancecplx formation of misfoled protein_Yos9p_Hrd1p_Hrd3p, no gene assigned.
- KLMA 60323 M9 misf G6 [cytoplasm] → 6 N-acetyl-alpha-D-glucosamine 1-phosphate [cytoplasm] + 21 D-mannose [endoplasmic reticulum] + KLMA 60323 misfolding [cytoplasm]. KLMA 60323 M9 ERAD sec Dsk2p Rad23p Png1p Uba1p complex, no gene assigned.
- H2O [cytoplasm] + GTP [cytoplasm] + KLMA 60323 M8 GNG G4 mature[Golgi] [Golgi] → H+ [cytoplasm] + phosphate [cytoplasm] + GDP [cytoplasm] + KLMA_60323_folding [cell envelope]. KLMA 60323 M8 GNG G4 mature LDSV Arf1p Sec3p Sec5p Sec6p Sec8p Sec10p Sec15p Exo70p Exo84p Sec4p Chc1p Clc1p, no gene assigned.
- KLMA_60323_folding [cell envelope] → r 1608 3 fwd complex [cytoplasm]. r_1608_3_fwd_complex_formation, no gene assigned.
- KLMA_60323_folding [cell envelope] → r 1608 3 rvs complex [cytoplasm]. r_1608_3_rvs_complex_formation, no gene assigned.
- KLMA_60323_folding [cell envelope] → r 1678 2 fwd complex [cytoplasm]. r_1678_2_fwd_complex_formation, no gene assigned.
- KLMA_60323_folding [cell envelope] → r 1678 2 rvs complex [cytoplasm]. r_1678_2_rvs_complex_formation, no gene assigned.
- 17 ATP [cytoplasm] + 17 H2O [cytoplasm] + KLMA 60327 translocate 3 [cytoplasm] → 17 H+ [cytoplasm] + 17 ADP [cytoplasm] + 17 phosphate [cytoplasm] + KLMA_60327 [endoplasmic reticulum]. KLMA_60327_Post_translation_PSTA_sec_BIP_NEFS_complex, no gene assigned.
- 2 Glucose(3)Mannose(9)GlucoseNAc(2)-PP-dolichol [endoplasmic reticulum] + KLMA_60327 [endoplasmic reticulum] → 2 dolichyl phosphate[endoplasmic reticulum] + KLMA_60327_G3M9 [endoplasmic reticulum]. KLMA_60327_ERNG_NG_OSTC_complex ER N-glycosylation, no gene assigned.
- 8 Ubiquitin for Transfer [cytoplasm] + KLMA_60327_M9_misf_G5 [endoplasmic reticulum] → 8 Ubiquitin [cytoplasm] + KLMA 60327 M9 misf G6 [cytoplasm]. KLMA_60327_M9_Survaliancecplx formation of misfoled protein_Yos9p_Hrd1p_Hrd3p, no gene assigned.
- KLMA 60327 M9 misf G6 [cytoplasm] → 4 N-acetyl-alpha-D-glucosamine 1-phosphate [cytoplasm] + 14 D-mannose [endoplasmic reticulum] + KLMA 60327 misfolding [cytoplasm]. KLMA 60327 M9 ERAD sec Dsk2p Rad23p Png1p Uba1p complex, no gene assigned.
- KLMA 60327 M8 GNG G4 mature[Golgi] [Golgi] → KLMA 60327 folding [cytoplasm]. KLMA 60327 M8 GNG G4 mature transportFromGolgiToOthercompartment, no gene assigned.
- KLMA 60335 peptide [cytoplasm] → KLMA 60335 peptide [mitochondrion]. Importing KLMA_60335 into m, no gene assigned.
- KLMA 60335 subunit [mitochondrion] → KLMA 60335 subunit [cytoplasm]. export KLMA_60335 subunit from m, no gene assigned.
- 9 ATP [cytoplasm] + 9 H2O [cytoplasm] + KLMA 60338 translocate 3 [cytoplasm] → 9 H+ [cytoplasm] + 9 ADP [cytoplasm] + 9 phosphate [cytoplasm] + KLMA_60338 [endoplasmic reticulum]. KLMA_60338_Post_translation_PSTA_sec_BIP_NEFS_complex, no gene assigned.
- 8 Ubiquitin for Transfer [cytoplasm] + KLMA_60338_misf_G5 [endoplasmic reticulum] → 8 Ubiquitin [cytoplasm] + KLMA 60338 misf G6 [cytoplasm]. KLMA_60338_Survaliancecplx formation of misfoled protein_Yos9p_Hrd1p_Hrd3p, no gene assigned.
- H2O [cytoplasm] + GTP [cytoplasm] + KLMA 60338 mature[Golgi] [Golgi] → H+ [cytoplasm] + phosphate [cytoplasm] + GDP [cytoplasm] + KLMA_60338_folding [cell envelope]. KLMA 60338 mature LDSV Arf1p Sec3p Sec5p Sec6p Sec8p Sec10p Sec15p Exo70p Exo84p Sec4p Chc1p Clc1p, no gene assigned.
- KLMA_60338_folding [cell envelope] → r 1416 3 fwd complex [cytoplasm]. r_1416_3_fwd_complex_formation, no gene assigned.
- KLMA_60338_folding [cell envelope] → r 1416 3 rvs complex [cytoplasm]. r_1416_3_rvs_complex_formation, no gene assigned.
- KLMA_60338_folding [cell envelope] → r 1417 2 fwd complex [cytoplasm]. r_1417_2_fwd_complex_formation, no gene assigned.
- KLMA_60338_folding [cell envelope] → r 1417 2 rvs complex [cytoplasm]. r_1417_2_rvs_complex_formation, no gene assigned.
- KLMA_60338_folding [cell envelope] → r 1418 5 fwd complex [cytoplasm]. r_1418_5_fwd_complex_formation, no gene assigned.
- KLMA_60338_folding [cell envelope] → r 1418 5 rvs complex [cytoplasm]. r_1418_5_rvs_complex_formation, no gene assigned.
- KLMA_60338_folding [cell envelope] → r 1423 4 fwd complex [cytoplasm]. r_1423_4_fwd_complex_formation, no gene assigned.
- KLMA_60338_folding [cell envelope] → r 1423 4 rvs complex [cytoplasm]. r_1423_4_rvs_complex_formation, no gene assigned.
- KLMA_60338_folding [cell envelope] → r 1424 5 fwd complex [cytoplasm]. r_1424_5_fwd_complex_formation, no gene assigned.
- KLMA_60338_folding [cell envelope] → r 1424 5 rvs complex [cytoplasm]. r_1424_5_rvs_complex_formation, no gene assigned.
- KLMA_60338_folding [cell envelope] → r 1432 3 fwd complex [cytoplasm]. r_1432_3_fwd_complex_formation, no gene assigned.
- KLMA_60338_folding [cell envelope] → r 1432 3 rvs complex [cytoplasm]. r_1432_3_rvs_complex_formation, no gene assigned.
- KLMA_60338_folding [cell envelope] → r 1449 3 fwd complex [cytoplasm]. r_1449_3_fwd_complex_formation, no gene assigned.
- KLMA_60338_folding [cell envelope] → r 1449 3 rvs complex [cytoplasm]. r_1449_3_rvs_complex_formation, no gene assigned.
- KLMA_60338_folding [cell envelope] → r 1466 3 fwd complex [cytoplasm]. r_1466_3_fwd_complex_formation, no gene assigned.
- KLMA_60338_folding [cell envelope] → r 1466 3 rvs complex [cytoplasm]. r_1466_3_rvs_complex_formation, no gene assigned.
- KLMA 60357 peptide [cytoplasm] → KLMA 60357 peptide [mitochondrion]. Importing KLMA_60357 into m, no gene assigned.
- KLMA 60357 subunit [mitochondrion] → KLMA 60357 subunit [cytoplasm]. export KLMA_60357 subunit from m, no gene assigned.
- H2O [cytoplasm] + KLMA 60361 translocate 3 [cytoplasm] → KLMA_60361 [endoplasmic reticulum] + KLMA_60361_sp [endoplasmic reticulum]. KLMA_60361 Signal peptidase, no gene assigned.
- 3 Glucose(3)Mannose(9)GlucoseNAc(2)-PP-dolichol [endoplasmic reticulum] + KLMA_60361 [endoplasmic reticulum] → 3 dolichyl phosphate[endoplasmic reticulum] + KLMA_60361_G3M9 [endoplasmic reticulum]. KLMA_60361_ERNG_NG_OSTC_complex ER N-glycosylation, no gene assigned.
- KLMA_60361_sp [endoplasmic reticulum] → KLMA 60361 sp [cytoplasm]. KLMA_60361_export sp to cytosol, no gene assigned.
- 8 Ubiquitin for Transfer [cytoplasm] + KLMA_60361_M9_misf_G5 [endoplasmic reticulum] → 8 Ubiquitin [cytoplasm] + KLMA 60361 M9 misf G6 [cytoplasm]. KLMA_60361_M9_Survaliancecplx formation of misfoled protein_Yos9p_Hrd1p_Hrd3p, no gene assigned.
- KLMA 60361 M9 misf G6 [cytoplasm] → 6 N-acetyl-alpha-D-glucosamine 1-phosphate [cytoplasm] + 21 D-mannose [endoplasmic reticulum] + KLMA 60361 misfolding [cytoplasm]. KLMA 60361 M9 ERAD sec Dsk2p Rad23p Png1p Uba1p complex, no gene assigned.
- H2O [cytoplasm] + GTP [cytoplasm] + KLMA 60361 M8 GNG G4 mature[Golgi] [Golgi] → H+ [cytoplasm] + phosphate [cytoplasm] + GDP [cytoplasm] + KLMA_60361_folding [cell envelope]. KLMA 60361 M8 GNG G4 mature LDSV Arf1p Sec3p Sec5p Sec6p Sec8p Sec10p Sec15p Exo70p Exo84p Sec4p Chc1p Clc1p, no gene assigned.
- KLMA_60361_folding [cell envelope] → r 1349 complex [cytoplasm]. r_1349_complex_formation, no gene assigned.
- KLMA_60361_folding [cell envelope] → sec_Gup1p_complex [endoplasmic reticulum membrane]. sec_Gup1p_complex_formation, no gene assigned.
- H2O [cytoplasm] + KLMA 60370 translocate 3 [cytoplasm] → KLMA_60370 [endoplasmic reticulum] + KLMA_60370_sp [endoplasmic reticulum]. KLMA_60370 Signal peptidase, no gene assigned.
- KLMA_60370_sp [endoplasmic reticulum] → KLMA 60370 sp [cytoplasm]. KLMA_60370_export sp to cytosol, no gene assigned.
- 8 Ubiquitin for Transfer [cytoplasm] + KLMA_60370_misf_G5 [endoplasmic reticulum] → 8 Ubiquitin [cytoplasm] + KLMA 60370 misf G6 [cytoplasm]. KLMA_60370_Survaliancecplx formation of misfoled protein_Yos9p_Hrd1p_Hrd3p, no gene assigned.
- H2O [cytoplasm] + GTP [cytoplasm] + KLMA 60370 mature[Golgi] [Golgi] → H+ [cytoplasm] + phosphate [cytoplasm] + GDP [cytoplasm] + KLMA_60370_folding [cell envelope]. KLMA 60370 mature LDSV Arf1p Sec3p Sec5p Sec6p Sec8p Sec10p Sec15p Exo70p Exo84p Sec4p Chc1p Clc1p, no gene assigned.
- KLMA_60370_folding [cell envelope] → r 1388 fwd complex [cytoplasm]. r_1388_fwd_complex_formation, no gene assigned.
- KLMA_60370_folding [cell envelope] → r 1388 rvs complex [cytoplasm]. r_1388_rvs_complex_formation, no gene assigned.
- KLMA 60393 peptide [cytoplasm] → KLMA 60393 peptide [mitochondrion]. Importing KLMA_60393 into m, no gene assigned.
- KLMA 60393 subunit [mitochondrion] → KLMA 60393 subunit [cytoplasm]. export KLMA_60393 subunit from m, no gene assigned.
- KLMA 60401 peptide [cytoplasm] → KLMA 60401 peptide [peroxisome]. Importing KLMA_60401 into p, no gene assigned.
- KLMA 60401 subunit [peroxisome] → KLMA 60401 subunit [cytoplasm]. export KLMA_60401 subunit from p, no gene assigned.
- H2O [cytoplasm] + KLMA 60414 translocate 3 [cytoplasm] → KLMA_60414 [endoplasmic reticulum] + KLMA_60414_sp [endoplasmic reticulum]. KLMA_60414 Signal peptidase, no gene assigned.
- KLMA_60414_sp [endoplasmic reticulum] → KLMA 60414 sp [cytoplasm]. KLMA_60414_export sp to cytosol, no gene assigned.
- 8 Ubiquitin for Transfer [cytoplasm] + KLMA_60414_misf_G5 [endoplasmic reticulum] → 8 Ubiquitin [cytoplasm] + KLMA 60414 misf G6 [cytoplasm]. KLMA_60414_Survaliancecplx formation of misfoled protein_Yos9p_Hrd1p_Hrd3p, no gene assigned.
- H2O [cytoplasm] + GTP [cytoplasm] + KLMA 60414 mature[Golgi] [Golgi] → H+ [cytoplasm] + phosphate [cytoplasm] + GDP [cytoplasm] + KLMA_60414_folding [cell envelope]. KLMA 60414 mature LDSV Arf1p Sec3p Sec5p Sec6p Sec8p Sec10p Sec15p Exo70p Exo84p Sec4p Chc1p Clc1p, no gene assigned.
- KLMA_60414_folding [cell envelope] → r 1310 2 fwd complex [cytoplasm]. r_1310_2_fwd_complex_formation, no gene assigned.
- KLMA_60414_folding [cell envelope] → r 1310 2 rvs complex [cytoplasm]. r_1310_2_rvs_complex_formation, no gene assigned.
- KLMA_60414_folding [cell envelope] → r 1360 2 fwd complex [cytoplasm]. r_1360_2_fwd_complex_formation, no gene assigned.
- KLMA_60414_folding [cell envelope] → r 1360 2 rvs complex [cytoplasm]. r_1360_2_rvs_complex_formation, no gene assigned.
- KLMA_60414_folding [cell envelope] → r 1478 3 fwd complex [cytoplasm]. r_1478_3_fwd_complex_formation, no gene assigned.
- KLMA_60414_folding [cell envelope] → r 1478 3 rvs complex [cytoplasm]. r_1478_3_rvs_complex_formation, no gene assigned.
- H2O [cytoplasm] + KLMA 60417 translocate 3 [cytoplasm] → KLMA_60417 [endoplasmic reticulum] + KLMA_60417_sp [endoplasmic reticulum]. KLMA_60417 Signal peptidase, no gene assigned.
- Glucose(3)Mannose(9)GlucoseNAc(2)-PP-dolichol [endoplasmic reticulum] + KLMA_60417 [endoplasmic reticulum] → dolichyl phosphate[endoplasmic reticulum] + KLMA_60417_G3M9 [endoplasmic reticulum]. KLMA_60417_ERNG_NG_OSTC_complex ER N-glycosylation, no gene assigned.
- KLMA_60417_sp [endoplasmic reticulum] → KLMA 60417 sp [cytoplasm]. KLMA_60417_export sp to cytosol, no gene assigned.
- 8 Ubiquitin for Transfer [cytoplasm] + KLMA_60417_M9_misf_G5 [endoplasmic reticulum] → 8 Ubiquitin [cytoplasm] + KLMA 60417 M9 misf G6 [cytoplasm]. KLMA_60417_M9_Survaliancecplx formation of misfoled protein_Yos9p_Hrd1p_Hrd3p, no gene assigned.
- KLMA 60417 M9 misf G6 [cytoplasm] → 2 N-acetyl-alpha-D-glucosamine 1-phosphate [cytoplasm] + 7 D-mannose [endoplasmic reticulum] + KLMA 60417 misfolding [cytoplasm]. KLMA 60417 M9 ERAD sec Dsk2p Rad23p Png1p Uba1p complex, no gene assigned.
- 2 H2O [cytoplasm] + 2 GTP [cytoplasm] + KLMA 60417 M8 GNG G4 mature[Golgi] [Golgi] → 2 H+ [cytoplasm] + 2 phosphate [cytoplasm] + 2 GDP [cytoplasm] + KLMA 60417 M8 GNG G4 mature COPI G1 [cytoplasm]. KLMA 60417 M8 GNG G4 mature GLER COPI formation Arf1p Gea1p Gea2p Rer1p Erd2p Cop1p Sec26p Sec27p Sec21p Ret2p Sec28p Ret3p, no gene assigned.
- KLMA 60417 M8 GNG G4 mature COPI G1 [cytoplasm] → KLMA_60417_mature [endoplasmic reticulum]. KLMA 60417 M8 GNG G4 mature GLER COPI uncoating and fission Rer1p Ret2p Cop1p Sec27p Sec21p Bet1p, no gene assigned.
- KLMA 60419 translocate 2 [cytoplasm] → KLMA_60419 [endoplasmic reticulum]. KLMA_60419_Post_translation_PSTB_sec_Get1_Get2_complex, no gene assigned.
- 8 Ubiquitin for Transfer [cytoplasm] + KLMA_60419_GPI_G6_OG_M1_M9_misf_G5 [endoplasmic reticulum] → 8 Ubiquitin [cytoplasm] + KLMA 60419 GPI G6 OG M1 M9 misf G6 [cytoplasm]. KLMA 60419 GPI G6 OG M1 M9 ERADM sec Sbh1p Sss1p Ssh1p Cdc48p Ubx2p Ufd1p Npl4p complex, no gene assigned.
- KLMA 60419 GPI G6 OG M1 M9 misf G6 [cytoplasm] → 18 N-acetyl-alpha-D-glucosamine 1-phosphate [cytoplasm] + 64 D-mannose [endoplasmic reticulum] + KLMA 60419 misfolding [cytoplasm]. KLMA 60419 GPI G6 OG M1 M9 ERAD sec Dsk2p Rad23p Png1p Uba1p complex, no gene assigned.
- 2 H2O [cytoplasm] + 2 GTP [cytoplasm] + KLMA 60419 GPI G6 OG M1 M8 GNG G4 GOG G2 mature[Golgi] [Golgi] → 2 H+ [cytoplasm] + 2 phosphate [cytoplasm] + 2 GDP [cytoplasm] + KLMA 60419 GPI G6 OG M1 M8 GNG G4 GOG G2 mature COPI G1 [cytoplasm]. KLMA 60419 GPI G6 OG M1 M8 GNG G4 GOG G2 mature GLER COPI formation Arf1p Gea1p Gea2p Rer1p Erd2p Cop1p Sec26p Sec27p Sec21p Ret2p Sec28p Ret3p, no gene assigned.
- KLMA 60419 GPI G6 OG M1 M8 GNG G4 GOG G2 mature COPI G1 [cytoplasm] → KLMA_60419_mature [endoplasmic reticulum]. KLMA 60419 GPI G6 OG M1 M8 GNG G4 GOG G2 mature GLER COPI uncoating and fission Rer1p Ret2p Cop1p Sec27p Sec21p Bet1p, no gene assigned.
- 12 ATP [cytoplasm] + 12 H2O [cytoplasm] + KLMA 60420 translocate 3 [cytoplasm] → 12 H+ [cytoplasm] + 12 ADP [cytoplasm] + 12 phosphate [cytoplasm] + KLMA_60420 [endoplasmic reticulum]. KLMA_60420_Post_translation_PSTA_sec_BIP_NEFS_complex, no gene assigned.
- 8 Ubiquitin for Transfer [cytoplasm] + KLMA_60420_DSB_misf_G5 [endoplasmic reticulum] → 8 Ubiquitin [cytoplasm] + KLMA 60420 DSB misf G6 [cytoplasm]. KLMA_60420_DSB_Survaliancecplx formation of misfoled protein_Yos9p_Hrd1p_Hrd3p, no gene assigned.
- KLMA 60420 DSB mature[Golgi] [Golgi] → KLMA 60420 folding [mitochondrion]. KLMA 60420 DSB mature transportFromGolgiToOthercompartment, no gene assigned.
- KLMA 60420 folding [mitochondrion] → r 0034 fwd complex [cytoplasm]. r_0034_fwd_complex_formation, no gene assigned.
- KLMA 60420 folding [mitochondrion] → r 0034 rvs complex [cytoplasm]. r_0034_rvs_complex_formation, no gene assigned.
- KLMA 60420 folding [mitochondrion] → r 0169 3 complex [cytoplasm]. r_0169_3_complex_formation, no gene assigned.
- KLMA 60420 folding [mitochondrion] → r 0170 3 complex [cytoplasm]. r_0170_3_complex_formation, no gene assigned.
- KLMA 60420 folding [mitochondrion] → r 0607 complex [cytoplasm]. r_0607_complex_formation, no gene assigned.
- KLMA 60420 folding [mitochondrion] → r 0608 complex [cytoplasm]. r_0608_complex_formation, no gene assigned.
- H2O [cytoplasm] + KLMA 60426 translocate 3 [cytoplasm] → KLMA_60426 [endoplasmic reticulum] + KLMA_60426_sp [endoplasmic reticulum]. KLMA_60426 Signal peptidase, no gene assigned.
- 3 Glucose(3)Mannose(9)GlucoseNAc(2)-PP-dolichol [endoplasmic reticulum] + KLMA_60426 [endoplasmic reticulum] → 3 dolichyl phosphate[endoplasmic reticulum] + KLMA_60426_G3M9 [endoplasmic reticulum]. KLMA_60426_ERNG_NG_OSTC_complex ER N-glycosylation, no gene assigned.
- KLMA_60426_sp [endoplasmic reticulum] → KLMA 60426 sp [cytoplasm]. KLMA_60426_export sp to cytosol, no gene assigned.
- 8 Ubiquitin for Transfer [cytoplasm] + KLMA_60426_M9_misf_G5 [endoplasmic reticulum] → 8 Ubiquitin [cytoplasm] + KLMA 60426 M9 misf G6 [cytoplasm]. KLMA 60426 M9 ERADM sec Sbh1p Sss1p Ssh1p Cdc48p Ubx2p Ufd1p Npl4p complex, no gene assigned.
- KLMA 60426 M9 misf G6 [cytoplasm] → 6 N-acetyl-alpha-D-glucosamine 1-phosphate [cytoplasm] + 21 D-mannose [endoplasmic reticulum] + KLMA 60426 misfolding [cytoplasm]. KLMA 60426 M9 ERAD sec Dsk2p Rad23p Png1p Uba1p complex, no gene assigned.
- 2 H2O [cytoplasm] + 2 GTP [cytoplasm] + KLMA 60426 M8 GNG G4 mature[Golgi] [Golgi] → 2 H+ [cytoplasm] + 2 phosphate [cytoplasm] + 2 GDP [cytoplasm] + KLMA 60426 M8 GNG G4 mature COPI G1 [cytoplasm]. KLMA 60426 M8 GNG G4 mature GLER COPI formation Arf1p Gea1p Gea2p Rer1p Erd2p Cop1p Sec26p Sec27p Sec21p Ret2p Sec28p Ret3p, no gene assigned.
- KLMA 60426 M8 GNG G4 mature COPI G1 [cytoplasm] → KLMA_60426_mature [endoplasmic reticulum]. KLMA 60426 M8 GNG G4 mature GLER COPI uncoating and fission Rer1p Ret2p Cop1p Sec27p Sec21p Bet1p, no gene assigned.
- H2O [cytoplasm] + KLMA 60455 translocate 3 [cytoplasm] → KLMA_60455 [endoplasmic reticulum] + KLMA_60455_sp [endoplasmic reticulum]. KLMA_60455 Signal peptidase, no gene assigned.
- 2 dolichyl D-mannosyl phosphate [endoplasmic reticulum] + KLMA_60455 [endoplasmic reticulum] → 2 dolichyl phosphate[endoplasmic reticulum] + KLMA_60455_OG_M1 [endoplasmic reticulum]. KLMA_60455_OG_EROG_Pmt2p_Pmt5p_Pmt1p_Pmt6p_Pmt4p_Pmt3p_complex ER O-glycosylation, no gene assigned.
- 6 Glucose(3)Mannose(9)GlucoseNAc(2)-PP-dolichol [endoplasmic reticulum] + KLMA_60455_OG_M1 [endoplasmic reticulum] → 6 dolichyl phosphate[endoplasmic reticulum] + KLMA_60455_OG_M1_G3M9 [endoplasmic reticulum]. KLMA_60455_OG_M1_ERNG_NG_OSTC_complex ER N-glycosylation, no gene assigned.
- KLMA_60455_sp [endoplasmic reticulum] → KLMA 60455 sp [cytoplasm]. KLMA_60455_export sp to cytosol, no gene assigned.
- 8 Ubiquitin for Transfer [cytoplasm] + KLMA_60455_OG_M1_M9_misf_G5 [endoplasmic reticulum] → 8 Ubiquitin [cytoplasm] + KLMA 60455 OG M1 M9 misf G6 [cytoplasm]. KLMA 60455 OG M1 M9 ERADM sec Sbh1p Sss1p Ssh1p Cdc48p Ubx2p Ufd1p Npl4p complex, no gene assigned.
- KLMA 60455 OG M1 M9 misf G6 [cytoplasm] → 12 N-acetyl-alpha-D-glucosamine 1-phosphate [cytoplasm] + 44 D-mannose [endoplasmic reticulum] + KLMA 60455 misfolding [cytoplasm]. KLMA 60455 OG M1 M9 ERAD sec Dsk2p Rad23p Png1p Uba1p complex, no gene assigned.
- 2 H2O [cytoplasm] + 2 GTP [cytoplasm] + KLMA 60455 OG M1 M8 GNG G4 GOG G2 mature[Golgi] [Golgi] → 2 H+ [cytoplasm] + 2 phosphate [cytoplasm] + 2 GDP [cytoplasm] + KLMA 60455 OG M1 M8 GNG G4 GOG G2 mature COPI G1 [cytoplasm]. KLMA 60455 OG M1 M8 GNG G4 GOG G2 mature GLER COPI formation Arf1p Gea1p Gea2p Rer1p Erd2p Cop1p Sec26p Sec27p Sec21p Ret2p Sec28p Ret3p, no gene assigned.
- KLMA 60455 OG M1 M8 GNG G4 GOG G2 mature COPI G1 [cytoplasm] → KLMA_60455_mature [endoplasmic reticulum]. KLMA 60455 OG M1 M8 GNG G4 GOG G2 mature GLER COPI uncoating and fission Rer1p Ret2p Cop1p Sec27p Sec21p Bet1p, no gene assigned.
- H2O [cytoplasm] + KLMA 60457 translocate 3 [cytoplasm] → KLMA_60457 [endoplasmic reticulum] + KLMA_60457_sp [endoplasmic reticulum]. KLMA_60457 Signal peptidase, no gene assigned.
- KLMA_60457_sp [endoplasmic reticulum] → KLMA 60457 sp [cytoplasm]. KLMA_60457_export sp to cytosol, no gene assigned.
- 8 Ubiquitin for Transfer [cytoplasm] + KLMA_60457_misf_G5 [endoplasmic reticulum] → 8 Ubiquitin [cytoplasm] + KLMA 60457 misf G6 [cytoplasm]. KLMA_60457_Survaliancecplx formation of misfoled protein_Yos9p_Hrd1p_Hrd3p, no gene assigned.
- 2 H2O [cytoplasm] + 2 GTP [cytoplasm] + KLMA 60457 mature[Golgi] [Golgi] → 2 H+ [cytoplasm] + 2 phosphate [cytoplasm] + 2 GDP [cytoplasm] + KLMA 60457 mature COPI G1 [cytoplasm]. KLMA 60457 mature GLER COPI formation Arf1p Gea1p Gea2p Rer1p Erd2p Cop1p Sec26p Sec27p Sec21p Ret2p Sec28p Ret3p, no gene assigned.
- KLMA 60457 mature COPI G1 [cytoplasm] → KLMA_60457_mature [endoplasmic reticulum]. KLMA 60457 mature GLER COPI uncoating and fission Rer1p Ret2p Cop1p Sec27p Sec21p Bet1p, no gene assigned.
- KLMA_60457_mature [endoplasmic reticulum] → KLMA_60457_folding [endoplasmic reticulum membrane]. KLMA_60457_mature_GLER3_final demand, no gene assigned.
- KLMA_60457_folding [endoplasmic reticulum membrane] → r 0324 complex [cytoplasm]. r_0324_complex_formation, no gene assigned.
- KLMA 60462 peptide [cytoplasm] → KLMA 60462 peptide [mitochondrion]. Importing KLMA_60462 into m, no gene assigned.
- KLMA 60462 subunit [mitochondrion] → KLMA 60462 subunit [cytoplasm]. export KLMA_60462 subunit from m, no gene assigned.
- 21 ATP [cytoplasm] + 21 H2O [cytoplasm] + KLMA 60465 translocate 3 [cytoplasm] → 21 H+ [cytoplasm] + 21 ADP [cytoplasm] + 21 phosphate [cytoplasm] + KLMA_60465 [endoplasmic reticulum]. KLMA_60465_Post_translation_PSTA_sec_BIP_NEFS_complex, no gene assigned.
- 8 Ubiquitin for Transfer [cytoplasm] + KLMA_60465_misf_G5 [endoplasmic reticulum] → 8 Ubiquitin [cytoplasm] + KLMA 60465 misf G6 [cytoplasm]. KLMA_60465_Survaliancecplx formation of misfoled protein_Yos9p_Hrd1p_Hrd3p, no gene assigned.
- H2O [cytoplasm] + GTP [cytoplasm] + KLMA 60465 mature[Golgi] [Golgi] → H+ [cytoplasm] + phosphate [cytoplasm] + GDP [cytoplasm] + KLMA_60465_folding [cell envelope]. KLMA 60465 mature LDSV Arf1p Sec3p Sec5p Sec6p Sec8p Sec10p Sec15p Exo70p Exo84p Sec4p Chc1p Clc1p, no gene assigned.
- KLMA_60465_folding [cell envelope] → r 1384 3 complex [cytoplasm]. r_1384_3_complex_formation, no gene assigned.
- KLMA 60482 peptide [cytoplasm] → KLMA 60482 peptide [mitochondrion]. Importing KLMA_60482 into m, no gene assigned.
- KLMA 60482 subunit [mitochondrion] → KLMA 60482 subunit [cytoplasm]. export KLMA_60482 subunit from m, no gene assigned.
- KLMA 60493 peptide [cytoplasm] → KLMA 60493 peptide [nucleus]. Importing KLMA_60493 into n, no gene assigned.
- KLMA 60493 subunit [nucleus] → KLMA 60493 subunit [cytoplasm]. export KLMA_60493 subunit from n, no gene assigned.
- 9 ATP [cytoplasm] + 9 H2O [cytoplasm] + KLMA 60506 translocate 3 [cytoplasm] → 9 H+ [cytoplasm] + 9 ADP [cytoplasm] + 9 phosphate [cytoplasm] + KLMA_60506 [endoplasmic reticulum]. KLMA_60506_Post_translation_PSTA_sec_BIP_NEFS_complex, no gene assigned.
- 8 Ubiquitin for Transfer [cytoplasm] + KLMA_60506_misf_G5 [endoplasmic reticulum] → 8 Ubiquitin [cytoplasm] + KLMA 60506 misf G6 [cytoplasm]. KLMA_60506_ERADM_sec_Sbh1p_Sss1p_Ssh1p_Cdc48p_Ubx2p_Ufd1p_Npl4p_complex, no gene assigned.
- 2 H2O [cytoplasm] + 2 GTP [cytoplasm] + KLMA 60506 mature[Golgi] [Golgi] → 2 H+ [cytoplasm] + 2 phosphate [cytoplasm] + 2 GDP [cytoplasm] + KLMA 60506 mature COPI G1 [cytoplasm]. KLMA 60506 mature GLER COPI formation Arf1p Gea1p Gea2p Rer1p Erd2p Cop1p Sec26p Sec27p Sec21p Ret2p Sec28p Ret3p, no gene assigned.